# Cardiolipin Biosynthesis CL(a-13:0/i-13:0/i-17:0/i-15:0)[rac] (SMP0472305)

Organism: Mus musculus
Category: Metabolite Pathway / Metabolic

## Summary
Cardiolipin (CL) is an important component of the inner mitochondrial membrane where it constitutes about 20% of the total lipid composition. It is essential for the optimal function of numerous enzymes that are involved in mitochondrial energy metabolism (Wikipedia). Cardiolipin biosynthesis occurs mainly in the mitochondria, but there also exists an alternative synthesis route for CDP-diacylglycerol that takes place in the endoplasmic reticulum. This second route may supplement this pathway. All membrane-localized enzymes are coloured dark green in the image. First, dihydroxyacetone phosphate (or glycerone phosphate) from glycolysis is used by the cytosolic enzyme glycerol-3-phosphate dehydrogenase [NAD(+)] to synthesize sn-glycerol 3-phosphate. Second, the mitochondrial outer membrane enzyme glycerol-3-phosphate acyltransferase esterifies an acyl-group to the sn-1 position of sn-glycerol 3-phosphate to form 1-acyl-sn-glycerol 3-phosphate (lysophosphatidic acid or LPA). Third, the enzyme 1-acyl-sn-glycerol-3-phosphate acyltransferase converts LPA into phosphatidic acid (PA or 1,2-diacyl-sn-glycerol 3-phosphate) by esterifying an acyl-group to the sn-2 position of the glycerol backbone. PA is then transferred to the inner mitochondrial membrane to continue cardiolipin synthesis. Fourth, magnesium-dependent phosphatidate cytidylyltransferase catalyzes the conversion of PA into CDP-diacylglycerol. Fifth, CDP-diacylglycerol--glycerol-3-phosphate 3-phosphatidyltransferase synthesizes phosphatidylglycerophosphate (PGP). Sixth, phosphatidylglycerophosphatase and protein-tyrosine phosphatase dephosphorylates PGP to form phosphatidylglycerol (PG). Last, cardiolipin synthase catalyzes the synthesis of cardiolipin by transferring a phosphatidyl group from a second CDP-diacylglycerol to PG. It requires a divalent metal cation cofactor.

## Proteins
Glycerol-3-phosphate dehydrogenase [NAD(+)], cytoplasmic (Gpd1, P13707); Glycerol-3-phosphate dehydrogenase [NAD(+)], cytoplasmic (Gpd1, Q5DTS5); 1-Acyl-sn-glycerol-3-phosphate acyltransferase epsilon (Agpat5, Q9D1E8); 1-acyl-sn-glycerol-3-phosphate acyltransferase epsilon (Agpat5, Q8CGN6); Phosphatidate cytidylyltransferase 2 (Cds2, Q99L43); Phosphatidate cytidylyltransferase 2 (Cds2, Q6NSU1); CDP-diacylglycerol--glycerol-3-phosphate 3-phosphatidyltransferase, mitochondrial (Pgs1, Q8BHF7); CDP-diacylglycerol--glycerol-3-phosphate 3-phosphatidyltransferase, mitochondrial (Pgs1, Q8R4R7); Phosphatidylglycerophosphatase and protein-tyrosine phosphatase 1 (Ptpmt1, Q66GT5); Phosphatidylglycerophosphatase and protein-tyrosine phosphatase 1 (Ptpmt1, Q9D622); Glycerol-3-phosphate acyltransferase; Cardiolipin synthase

## Genes in the diagram
Gpam, Crls1

## Metabolites
Anteisotridecanoyl-CoA; CDP-DG(a-13:0/i-13:0); CDP-DG(i-17:0/i-15:0); Coenzyme A; Cytidine monophosphate; Cytidine triphosphate; Dihydroxyacetone phosphate; Glycerol 3-phosphate; Hydrogen Ion; Isotridecanoyl-CoA; LysoPA(a-13:0/0:0); NAD; NADH; PA(a-13:0/i-13:0); PG(16:0/16:0); PGP(a-13:0/i-13:0); Phosphate; Pyrophosphate; Water

## Reactions among these elements
1. Dihydroxyacetone phosphate + NADH => Glycerol 3-phosphate + NAD; catalysed by Glycerol-3-phosphate dehydrogenase [NAD(+)], cytoplasmic (Gpd1)
2. Anteisotridecanoyl-CoA + Glycerol 3-phosphate => Coenzyme A + LysoPA(a-13:0/0:0); catalysed by Glycerol-3-phosphate acyltransferase
3. LysoPA(a-13:0/0:0) + Isotridecanoyl-CoA => PA(a-13:0/i-13:0) + Coenzyme A; catalysed by 1-Acyl-sn-glycerol-3-phosphate acyltransferase epsilon
4. Cytidine triphosphate + PA(a-13:0/i-13:0) => Pyrophosphate + CDP-DG(a-13:0/i-13:0); catalysed by Phosphatidate cytidylyltransferase 2
5. CDP-DG(a-13:0/i-13:0) + Glycerol 3-phosphate => PGP(a-13:0/i-13:0) + Cytidine monophosphate; catalysed by CDP-diacylglycerol--glycerol-3-phosphate 3-phosphatidyltransferase, mitochondrial

## References
PMID 3027100, PMID 3755721, PMID 3015943, PMID 1721057, PMID 16682971, PMID 16141072